Path2Models BMID000000141752: Vitamin B6 metabolism
Organism: Propionibacterium acnes TypeIA2 P.acn17
16 reactions and 11 genes.
The model assigns no subsystems; reactions are grouped by the KEGG pathway of their KEGG reaction, so a group may be only a fragment of its pathway. Arrows are two-way because the pipeline did not curate directions.

1. ATP:pyridoxal 5'-phosphotransferase, EC 2.7.1.35
   H(+) + pyridoxamine 5'-phosphate(1-) + ADP <=> ATP + pyridoxaminium(1+)  (intracellular)
   Genes: TIA2EST22_06095 or TIA2EST22_08410 or MetaCyc_GJTL_1204_MONOMER
   KEGG R02493

2. pyridoxamine-5'-phosphate phosphohydrolase, EC 3.1.3.74
   H2O + pyridoxamine 5'-phosphate(1-) <=> pyridoxaminium(1+) + phosphate  (intracellular)
   Genes: TIA2EST22_06095 or TIA2EST22_08410
   KEGG R02494

3. ATP:pyridoxine 5'-phosphotransferase, EC 2.7.1.-, 2.7.1.35
   H(+) + pyridoxine 5'-phosphate(2-) + ADP <=> ATP + pyridoxine  (intracellular)
   Genes: TIA2EST22_06095 or TIA2EST22_08410
   KEGG R01909

4. pyridoxine-5'-phosphate phosphohydrolase, EC 3.1.3.74
   H2O + pyridoxine 5'-phosphate(2-) <=> pyridoxine + phosphate  (intracellular)
   Genes: TIA2EST22_06095 or TIA2EST22_08410
   KEGG R01911

5. Pyridoxine 5-phosphate:oxygen oxidoreductase, EC 1.4.3.5
   dioxygen + pyridoxine 5'-phosphate(2-) <=> pyridoxal 5'-phosphate + hydrogen peroxide  (intracellular)
   Genes: MetaCyc_GJTL_1460_MONOMER
   KEGG R00278

6. Pyridoxal 5-phosphate synthase, EC 4.3.3.6
   H(+) + pyridoxal 5'-phosphate + 3 H2O + L-glutamate + phosphate <=> D-ribulose 5-phosphate(2-) + L-glutamine zwitterion + D-glyceraldehyde 3-phosphate  (intracellular)
   Genes: TIA2EST22_04805 or TIA2EST22_04800
   KEGG R07456

7. ATP:pyridoxal 5'-phosphotransferase, EC 2.7.1.35
   H(+) + pyridoxal 5'-phosphate + ADP <=> ATP + pyridoxal  (intracellular)
   Genes: TIA2EST22_06095 or TIA2EST22_08410
   KEGG R00174

8. pyridoxal-5'-phosphate phosphohydrolase, EC 3.1.3.74
   pyridoxal + phosphate <=> pyridoxal 5'-phosphate + H2O  (intracellular)
   Genes: TIA2EST22_06095 or TIA2EST22_08410
   KEGG R00173

9. Pyridoxamine-5'-phosphate:oxygen oxidoreductase (deaminating), EC 1.4.3.5
   H2O + pyridoxamine 5'-phosphate(1-) + dioxygen <=> NH4(+) + pyridoxal 5'-phosphate + hydrogen peroxide  (intracellular)
   Genes: MetaCyc_GJTL_1460_MONOMER
   KEGG R00277

10. R07406, EC 1.1.1.262
   2 H(+) + (2S)-2-amino-3-oxo-4-(phosphonatooxy)butanoate <=> 3-ammonio-2-oxopropyl phosphate(1-) + CO(2)  (intracellular)
   KEGG R07406

11. pyridoxine 5'-phosphate synthase, EC 2.6.99.2
   H(+) + 2 H2O + pyridoxine 5'-phosphate(2-) + phosphate <=> 3-ammonio-2-oxopropyl phosphate(1-) + 1-deoxy-D-xylulose 5-phosphate(2-)  (intracellular)
   KEGG R05838

12. O-Phospho-4-hydroxy-L-threonine phospho-lyase (adding water), EC 4.2.3.1
   H2O + 4-(phosphonooxy)-L-threonine <=> 4-hydroxy-L-threonine + phosphate  (intracellular)
   Genes: TIA2EST22_06250
   KEGG R05086

13. O-Phospho-4-hydroxy-L-threonine:2-oxoglutarate aminotransferase, EC 2.6.1.52
   2-oxoglutarate + 4-(phosphonooxy)-L-threonine <=> (R)-3-hydroxy-2-oxo-4-(phosphonatoooxy)butanoate + L-glutamate  (intracellular)
   Genes: TIA2EST22_02405 or MetaCyc_GJTL_466_MONOMER
   KEGG R05085

14. 4-phospho-D-erythronate:NAD+ 2-oxidoreductase, EC 1.1.1.290
   H(+) + NADH(2-) + (R)-3-hydroxy-2-oxo-4-(phosphonatoooxy)butanoate <=> 4-O-phosphonato-D-erythronate(3-) + NAD(+)  (intracellular)
   Genes: MetaCyc_GJTL_2194_MONOMER
   KEGG R04210

15. D-erythrose 4-phosphate:NAD+ oxidoreductase, EC 1.2.1.72
   H2O + D-erythrose 4-phosphate(2-) + NAD(+) <=> 2 H(+) + NADH(2-) + 4-O-phosphonato-D-erythronate(3-)  (intracellular)
   Genes: MetaCyc_GJTL_806_MONOMER
   KEGG R01825

16. NAD-dependent threonine 4-phosphate dehydrogenase, EC 1.1.1.262
   2 H(+) + NADH(2-) + (2S)-2-amino-3-oxo-4-(phosphonatooxy)butanoate <=> 4-(phosphonooxy)-L-threonine + NAD(+)  (intracellular)
   KEGG R05681